One subsystem of Rectum.out.p_ctg.gfa.seq.fa.len.circular.fa.160 (ParkinsonLab/ChickenGIT_modeling), a genome-scale metabolic model of an organism or community that the file does not name: 45 reactions and 4 genes.

- H+ + NADH + (2E)-Dodecenoyl-[acp] -> NAD + Dodecanoyl-ACP in the cytosol. Dodecanoyl-[acyl-carrier protein]:malonyl-CoA C-acyltransferase(decarboxylating, oxoacyl- and enoyl-reducing) (EC 2.3.1.85, 2.3.1.86), encoded by Rectum_out_p_ctg_gfa_seq_fa_len_circular_249473_250849 or Rectum_out_p_ctg_gfa_seq_fa_len_circular_905913_905146 or Rectum_out_p_ctg_gfa_seq_fa_len_circular_911723_911067.
- H+ + Dodecanoyl-ACP + Malonyl-acyl-carrierprotein- -> CO2 + 3-oxotetradecanoyl-acp + ACP in the cytosol. dodecanoyl-[acyl-carrier-protein]:malonyl-[acyl-carrier-protein] C-acyltransferase (decarboxylating) (EC 2.3.1.179, 2.3.1.41), encoded by Rectum_out_p_ctg_gfa_seq_fa_len_circular_249473_250849 or Rectum_out_p_ctg_gfa_seq_fa_len_circular_911040_909823 or Rectum_out_p_ctg_gfa_seq_fa_len_circular_911723_911067.
- (R)-3-Hydroxybutanoyl-[acyl-carrier protein] -> H2O + But-2-enoyl-[acyl-carrier protein] in the cytosol. (3R)-3-Hydroxybutanoyl-[acyl-carrier-protein] hydro-lyase (EC 4.2.1.59, 4.2.1.58, 4.2.1.60, 4.2.1.61), no gene assigned.
- H+ + NADH + But-2-enoyl-[acyl-carrier protein] -> NAD + Butyryl-ACP in the cytosol. Butyryl-[acyl-carrier protein]:malonyl-CoA C-acyltransferase(decarboxylating, oxoacyl- and enoyl-reducing) (EC 2.3.1.85, 2.3.1.86), encoded by Rectum_out_p_ctg_gfa_seq_fa_len_circular_249473_250849 or Rectum_out_p_ctg_gfa_seq_fa_len_circular_905913_905146 or Rectum_out_p_ctg_gfa_seq_fa_len_circular_911723_911067.
- H+ + Butyryl-ACP + Malonyl-acyl-carrierprotein- -> CO2 + 3-Oxohexanoyl-[acp] + ACP in the cytosol. butyryl-[acyl-carrier protein]:malonyl-[acyl-carrier-protein] C-acyltransferase (decarboxylating) (EC 2.3.1.179, 2.3.1.41), encoded by Rectum_out_p_ctg_gfa_seq_fa_len_circular_249473_250849 or Rectum_out_p_ctg_gfa_seq_fa_len_circular_911040_909823 or Rectum_out_p_ctg_gfa_seq_fa_len_circular_911723_911067.
- (R)-3-Hydroxyacyl-[acyl-carrier protein] <-> H2O + But-2-enoyl-[acyl-carrier protein] in the cytosol. 3-hydroxyacyl-[acyl-carrier-protein] dehydratase (n-C4:0) (EC 4.2.1.59, 4.2.1.58, 4.2.1.60, 4.2.1.61), no gene assigned.
- D-3-Hydroxyhexanoyl-[acp] <-> H2O + (2E)-Hexenoyl-[acp] in the cytosol. (3R)-3-Hydroxybutanoyl-[acyl-carrier-protein] hydro-lyase (EC 2.3.1.85, 2.3.1.86), encoded by Rectum_out_p_ctg_gfa_seq_fa_len_circular_249473_250849 or Rectum_out_p_ctg_gfa_seq_fa_len_circular_911723_911067.
- H+ + NADH + (2E)-Hexenoyl-[acp] -> NAD + Hexanoyl-ACP in the cytosol. Hexanoyl-[acyl-carrier protein]:malonyl-CoA C-acyltransferase(decarboxylating, oxoacyl- and enoyl-reducing) (EC 2.3.1.85, 2.3.1.86), encoded by Rectum_out_p_ctg_gfa_seq_fa_len_circular_249473_250849 or Rectum_out_p_ctg_gfa_seq_fa_len_circular_905913_905146 or Rectum_out_p_ctg_gfa_seq_fa_len_circular_911723_911067.
- H+ + Hexanoyl-ACP + Malonyl-acyl-carrierprotein- -> CO2 + 3-oxooctanoyl-acp + ACP in the cytosol. hexanoyl-[acyl-carrier protein]:malonyl-[acyl-carrier-protein] C-acyltransferase (decarboxylating) (EC 2.3.1.179, 2.3.1.41), encoded by Rectum_out_p_ctg_gfa_seq_fa_len_circular_249473_250849 or Rectum_out_p_ctg_gfa_seq_fa_len_circular_911040_909823 or Rectum_out_p_ctg_gfa_seq_fa_len_circular_911723_911067.
- R-3-hydroxypalmitoyl-acyl-carrierprotein- <-> H2O + (2E)-Hexadecenoyl-[acp] in the cytosol. (3R)-3-Hydroxypalmitoyl-[acyl-carrier-protein] hydro-lyase (EC 2.3.1.85, 2.3.1.86), encoded by Rectum_out_p_ctg_gfa_seq_fa_len_circular_249473_250849 or Rectum_out_p_ctg_gfa_seq_fa_len_circular_911723_911067.
- H+ + NADH + (2E)-Hexadecenoyl-[acp] -> NAD + hexadecanoyl-acp in the cytosol. Hexadecanoyl-[acyl-carrier protein]:malonyl-CoA C-acyltransferase(decarboxylating, oxoacyl- and enoyl-reducing) (EC 2.3.1.85, 2.3.1.86), encoded by Rectum_out_p_ctg_gfa_seq_fa_len_circular_249473_250849 or Rectum_out_p_ctg_gfa_seq_fa_len_circular_905913_905146 or Rectum_out_p_ctg_gfa_seq_fa_len_circular_911723_911067.
- H+ + NADH + (2E)-Hexadecenoyl-[acp] -> NAD + Palmitoyl-ACP in the cytosol. trans hexadecenoyl-[acp] reductase (EC 1.3.1.9), encoded by Rectum_out_p_ctg_gfa_seq_fa_len_circular_905913_905146.
- H+ + Malonyl-acyl-carrierprotein- + Palmitoyl-ACP -> CO2 + ACP + 3-Oxooctadecanoyl-[acyl-carrier protein] in the cytosol. 3-oxoacyl-[acyl-carrier-protein] synthase (n-C18:0) (EC 2.3.1.179, 2.3.1.41), encoded by Rectum_out_p_ctg_gfa_seq_fa_len_circular_911040_909823.
- (R)-3-Hydroxydecanoyl-[acyl-carrier protein] <-> H2O + (2E)-Decenoyl-[acp] in the cytosol. (3R)-3-Hydroxybutanoyl-[acyl-carrier-protein] hydro-lyase (EC 2.3.1.85, 2.3.1.86), encoded by Rectum_out_p_ctg_gfa_seq_fa_len_circular_249473_250849 or Rectum_out_p_ctg_gfa_seq_fa_len_circular_911723_911067.
- H+ + NADH + (2E)-Decenoyl-[acp] -> NAD + Decanoyl-ACP in the cytosol. Decanoyl-[acyl-carrier protein]:malonyl-CoA C-acyltransferase(decarboxylating, oxoacyl- and enoyl-reducing) (EC 2.3.1.85, 2.3.1.86), encoded by Rectum_out_p_ctg_gfa_seq_fa_len_circular_249473_250849 or Rectum_out_p_ctg_gfa_seq_fa_len_circular_905913_905146 or Rectum_out_p_ctg_gfa_seq_fa_len_circular_911723_911067.
- H+ + Decanoyl-ACP + Malonyl-acyl-carrierprotein- -> CO2 + 3-oxododecanoyl-acp + ACP in the cytosol. Decanoyl-[acyl-carrier protein]:malonyl-[acyl-carrier-protein] C-acyltransferase (decarboxylating) (EC 2.3.1.179, 2.3.1.41), encoded by Rectum_out_p_ctg_gfa_seq_fa_len_circular_249473_250849 or Rectum_out_p_ctg_gfa_seq_fa_len_circular_911040_909823 or Rectum_out_p_ctg_gfa_seq_fa_len_circular_911723_911067.
- (R)-3-Hydroxyoctanoyl-[acyl-carrier protein] -> H2O + (2E)-Octenoyl-[acp] in the cytosol. (3R)-3-Hydroxybutanoyl-[acyl-carrier-protein] hydro-lyase (EC 2.3.1.85, 2.3.1.86), encoded by Rectum_out_p_ctg_gfa_seq_fa_len_circular_249473_250849 or Rectum_out_p_ctg_gfa_seq_fa_len_circular_911723_911067.
- H+ + NADH + (2E)-Octenoyl-[acp] -> NAD + Octanoyl-ACP in the cytosol. Octanoyl-[acyl-carrier protein]:malonyl-CoA C-acyltransferase(decarboxylating, oxoacyl- and enoyl-reducing) (EC 2.3.1.85, 2.3.1.86), encoded by Rectum_out_p_ctg_gfa_seq_fa_len_circular_249473_250849 or Rectum_out_p_ctg_gfa_seq_fa_len_circular_905913_905146 or Rectum_out_p_ctg_gfa_seq_fa_len_circular_911723_911067.
- H+ + Octanoyl-ACP + Malonyl-acyl-carrierprotein- -> CO2 + 3-oxodecanoyl-acp + ACP in the cytosol. Octanoyl-[acyl-carrier protein]:malonyl-[acyl-carrier-protein] C-acyltransferase (decarboxylating) (EC 2.3.1.179, 2.3.1.41), encoded by Rectum_out_p_ctg_gfa_seq_fa_len_circular_249473_250849 or Rectum_out_p_ctg_gfa_seq_fa_len_circular_911040_909823 or Rectum_out_p_ctg_gfa_seq_fa_len_circular_911723_911067.
- HMA <-> H2O + (2E)-Tetradecenoyl-[acp] in the cytosol. (3R)-3-Hydroxypalmitoyl-[acyl-carrier-protein] hydro-lyase (EC 2.3.1.85, 2.3.1.86), encoded by Rectum_out_p_ctg_gfa_seq_fa_len_circular_249473_250849 or Rectum_out_p_ctg_gfa_seq_fa_len_circular_911723_911067.
- H+ + NADH + (2E)-Tetradecenoyl-[acp] -> NAD + Myristoyl-ACP in the cytosol. Tetradecanoyl-[acyl-carrier protein]:malonyl-CoA C-acyltransferase(decarboxylating, oxoacyl- and enoyl-reducing) (EC 2.3.1.85, 2.3.1.86), encoded by Rectum_out_p_ctg_gfa_seq_fa_len_circular_249473_250849 or Rectum_out_p_ctg_gfa_seq_fa_len_circular_905913_905146 or Rectum_out_p_ctg_gfa_seq_fa_len_circular_911723_911067.
- H+ + Myristoyl-ACP + Malonyl-acyl-carrierprotein- -> CO2 + 3-oxohexadecanoyl-acp + ACP in the cytosol. Tetradecanoyl-[acyl-carrier protein]:malonyl-[acyl-carrier-protein] C-acyltransferase (decarboxylating) (EC 2.3.1.179, 2.3.1.41), encoded by Rectum_out_p_ctg_gfa_seq_fa_len_circular_249473_250849 or Rectum_out_p_ctg_gfa_seq_fa_len_circular_911040_909823 or Rectum_out_p_ctg_gfa_seq_fa_len_circular_911723_911067.
- H+ + NADH + trans-2,3-Dehydroacyl-[acyl-carrier protein] -> NAD + Acyl-[acyl-carrier protein] in the cytosol. acyl-[acyl-carrier-protein]:NAD+ oxidoreductase (EC 1.3.1.9), encoded by Rectum_out_p_ctg_gfa_seq_fa_len_circular_905913_905146.
- R-3-hydroxypalmitoyl-acyl-carrierprotein- <-> H2O + 2-Hexadecenoyl-[acyl-carrier protein] in the cytosol. (3R)-3-Hydroxypalmitoyl-[acyl-carrier protein] hydro-lyase (EC 4.2.1.59, 4.2.1.58, 4.2.1.60, 4.2.1.61), no gene assigned.
- H+ + NADH + (2E)-Octadecenoyl-[acp] -> NAD + Stearoyl-[acyl-carrier protein] in the cytosol. rxn07579 (EC 1.3.1.9), encoded by Rectum_out_p_ctg_gfa_seq_fa_len_circular_905913_905146.
- (R)-3-hydroxy-cis-dodec-5-enoyl-[acyl-carrier protein] -> H2O + trans-3-cis-5-dodecenoyl-[acyl-carrier protein] in the cytosol. 3-hydroxyacyl-[acyl-carrier-protein] dehydratase (n-C12:1) (EC 4.2.1.59, 4.2.1.58, 4.2.1.60, 4.2.1.61), no gene assigned.
- H+ + NADH + trans-3-cis-5-dodecenoyl-[acyl-carrier protein] <-> NAD + cis-dodec-5-enoyl-[acyl-carrier protein] in the cytosol. enoyl-[acyl-carrier-protein] reductase (NADH) (n-C12:1) (EC 1.3.1.9), encoded by Rectum_out_p_ctg_gfa_seq_fa_len_circular_905913_905146.
- H+ + Malonyl-acyl-carrierprotein- + cis-dodec-5-enoyl-[acyl-carrier protein] -> CO2 + ACP + 3-oxo-cis-myristol-7-eoyl-[acyl-carrier protein] in the cytosol. 3-oxoacyl-[acyl-carrier-protein] synthase (n-C14:1) (EC 2.3.1.179, 2.3.1.41), encoded by Rectum_out_p_ctg_gfa_seq_fa_len_circular_911040_909823.
- (R)-3-hydroxy-cis-myristol-7-eoyl-[acyl-carrier protein] -> H2O + trans-3-cis-7-myristoleoyl-[acyl-carrier protein] in the cytosol. 3-hydroxyacyl-[acyl-carrier-protein] dehydratase (n-C14:1) (EC 4.2.1.59, 4.2.1.58, 4.2.1.60, 4.2.1.61), no gene assigned.
- H+ + NADH + trans-3-cis-7-myristoleoyl-[acyl-carrier protein] <-> NAD + Tetradecenoyl-ACP in the cytosol. enoyl-[acyl-carrier-protein] reductase (NADH) (n-C14:1) (EC 1.3.1.9), encoded by Rectum_out_p_ctg_gfa_seq_fa_len_circular_905913_905146.
- H+ + Malonyl-acyl-carrierprotein- + Tetradecenoyl-ACP -> CO2 + ACP + 3-oxo-cis-palm-9-eoyl-[acyl-carrier protein] in the cytosol. 3-oxoacyl-[acyl-carrier-protein] synthase (n-C16:1) (EC 2.3.1.179, 2.3.1.41), encoded by Rectum_out_p_ctg_gfa_seq_fa_len_circular_911040_909823.
- (R)-3-hydroxy-cis-palm-9-eoyl-[acyl-carrier protein] -> H2O + trans-3-cis-9-palmitoleoyl-[acyl-carrier protein] in the cytosol. 3-hydroxyacyl-[acyl-carrier-protein] dehydratase (n-C16:1) (EC 4.2.1.59, 4.2.1.58, 4.2.1.60, 4.2.1.61), no gene assigned.
- H+ + NADH + trans-3-cis-9-palmitoleoyl-[acyl-carrier protein] <-> NAD + Hexadecenoyl-ACP in the cytosol. enoyl-[acyl-carrier-protein] reductase (NADH) (n-C16:1) (EC 1.3.1.9), encoded by Rectum_out_p_ctg_gfa_seq_fa_len_circular_905913_905146.
- H+ + Malonyl-acyl-carrierprotein- + Hexadecenoyl-ACP -> CO2 + ACP + 3-oxo-cis-vacc-11-enoyl-[acyl-carrier protein] in the cytosol. 3-oxoacyl-[acyl-carrier-protein] synthase (n-C18:1) (EC 2.3.1.179, 2.3.1.41), encoded by Rectum_out_p_ctg_gfa_seq_fa_len_circular_911040_909823.
- R-3-Hydroxyoctadecanoyl-acyl-carrierprotein- -> H2O + trans-octadec-2-enoyl-[acyl-carrier protein] in the cytosol. 3-hydroxyacyl-[acyl-carrier-protein] dehydratase (n-C18:0) (EC 4.2.1.59, 4.2.1.58, 4.2.1.60, 4.2.1.61), no gene assigned.
- (R)-3-hydroxy-cis-vacc-11-enoyl-[acyl-carrier protein] -> H2O + trans-3-cis-11-vacceoyl-[acyl-carrier protein] in the cytosol. 3-hydroxyacyl-[acyl-carrier-protein] dehydratase (n-C18:1) (EC 4.2.1.59, 4.2.1.58, 4.2.1.60, 4.2.1.61), no gene assigned.
- H+ + NADH + trans-3-cis-11-vacceoyl-[acyl-carrier protein] <-> NAD + Octadecenoyl-ACP in the cytosol. enoyl-[acyl-carrier-protein] reductase (NADH) (n-C18:1) (EC 1.3.1.9), encoded by Rectum_out_p_ctg_gfa_seq_fa_len_circular_905913_905146.
- H+ + Malonyl-acyl-carrierprotein- + cis-dec-3-enoyl-[acyl-carrier protein] -> CO2 + ACP + 3-oxo-cis-dodec-5-enoyl-[acyl-carrier protein] in the cytosol. 3-oxoacyl-[acyl-carrier-protein] synthase (n-C12:1) (EC 2.3.1.179, 2.3.1.41), encoded by Rectum_out_p_ctg_gfa_seq_fa_len_circular_911040_909823.
- 12 H+ + 8 NADPH + 4 Malonyl-acyl-carrierprotein- + Iso-C6:0 ACP -> 4 H2O + 4 CO2 + 8 NADP + 4 ACP + Iso-C14:0 ACP in the cytosol. b-ketoacyl synthetase (Iso-C14:0) (EC 2.3.1.179, 2.3.1.41), encoded by Rectum_out_p_ctg_gfa_seq_fa_len_circular_911040_909823.
- 12 H+ + 8 NADPH + 4 Malonyl-acyl-carrierprotein- + Iso-C7:0 ACP -> 4 H2O + 4 CO2 + 8 NADP + 4 ACP + iso-C15:0 ACP in the cytosol. b-ketoacyl synthetase (Iso-C15:0) (EC 2.3.1.179, 2.3.1.41), encoded by Rectum_out_p_ctg_gfa_seq_fa_len_circular_911040_909823.
- 15 H+ + 10 NADPH + 5 Malonyl-acyl-carrierprotein- + Fatty Acid (n-C5:0 ACP) -> 5 H2O + 5 CO2 + 10 NADP + 5 ACP + pentadecanoyl-ACP (n-C15:0ACP) in the cytosol. b-ketoacyl synthetase (C15:0) (EC 2.3.1.179, 2.3.1.41), encoded by Rectum_out_p_ctg_gfa_seq_fa_len_circular_911040_909823.
- 15 H+ + 10 NADPH + 5 Malonyl-acyl-carrierprotein- + Iso-C6:0 ACP -> 5 H2O + 5 CO2 + 10 NADP + 5 ACP + Iso-C16:0 ACP in the cytosol. b-ketoacyl synthetase (Iso-C16:0) (EC 2.3.1.179, 2.3.1.41), encoded by Rectum_out_p_ctg_gfa_seq_fa_len_circular_911040_909823.
- 18 H+ + 12 NADPH + 6 Malonyl-acyl-carrierprotein- + Fatty Acid (n-C5:0 ACP) -> 6 H2O + 6 CO2 + 12 NADP + 6 ACP + heptadecanoyl-ACP (n-C17:0ACP) in the cytosol. b-ketoacyl synthetase (C17:0) (EC 2.3.1.179, 2.3.1.41), encoded by Rectum_out_p_ctg_gfa_seq_fa_len_circular_911040_909823.
- H+ + Malonyl-acyl-carrierprotein- -> CO2 + Acetyl-ACP in the cytosol. MALONYL-ACPDECARBOX-RXN (EC 2.3.1.179, 2.3.1.41), encoded by Rectum_out_p_ctg_gfa_seq_fa_len_circular_911040_909823.
- H+ + Malonyl-acyl-carrierprotein- + Acetyl-ACP -> CO2 + Acetoacetyl-ACP + ACP in the cytosol. Acyl-[acyl-carrier-protein]:malonyl-[acyl-carrier-protein] C-acyltransferase (decarboxylating) (EC 2.3.1.179, 2.3.1.41), encoded by Rectum_out_p_ctg_gfa_seq_fa_len_circular_249473_250849 or Rectum_out_p_ctg_gfa_seq_fa_len_circular_911040_909823 or Rectum_out_p_ctg_gfa_seq_fa_len_circular_911723_911067.

Subsystem: (5Z)-dodecenoate biosynthesis I